Lysine metabolism in Lactobacillus gasseri SJ 9E US
Subsystem of AGORA2 Lactobacillus gasseri SJ 9E US, a genome-scale metabolic model of Lactobacillus gasseri SJ 9E US, version 2.01. It holds 5 reactions and 3 genes.
Reactions are grouped by the subsystem they have in other AGORA2 strains.

1. 4-hydroxy-tetrahydrodipicolinate synthase (4HTHDS)
   L-Aspartate 4-semialdehyde + Pyruvate ⇌ 4-hydroxy-tetrahydrodipicolinate + H2O + H+  (cytoplasm)
   Genes: 575603.3.1498.peg

2. Lysine biosynthesis AAA pathway 2/AcetylCoA to Lysine (ACCOALYS2)
   N2-Acetyl-L-aminoadipyl-delta-phosphate + NADPH → N2-Acetyl-L-aminoadipate semialdehyde + NADP+ + phosphate  (cytoplasm)
   Genes: HMPREF0516_RS02480 or WP_003647227.1

3. dihydrodipicolinate synthase (DHDPS), EC 4.3.3.7
   L-Aspartate 4-semialdehyde + Pyruvate → 2,3-Dihydrodipicolinate + 2 H2O + H+  (cytoplasm)

4. dihydrodipicolinate reductase (NADPH) (DHDPRy), EC 1.3.1.26
   2,3-Dihydrodipicolinate + H+ + NADPH → NADP+ + 2,3,4,5-Tetrahydrodipicolinate  (cytoplasm)

5. 2,3,4,5-Tetrahydrodipicolinate conversion to L-2-Amino-6-oxopimelate (spontaneous) (L2A6OD2s)
   H2O + H+ + 2,3,4,5-Tetrahydrodipicolinate → L-2-Amino-6-oxopimelate  (cytoplasm)

Genes: 575603.3.1498.peg, HMPREF0516_RS02480, WP_003647227.1